One subsystem of Model Exported from COBRA Toolbox (emilpaulitz/PCM), a genome-scale metabolic model of an organism or community that the file does not name: 15 reactions and 9 genes.

- Adenosine 5-triphosphate + 4-Cytidine_5-diphospho-2-C-methyl-D-erythritol + 0.487235 prot_G00492 -> Adenosine 5-diphosphate + H+, proton + 2-Phospho-4-cytidine_5-diphospho-2-C-methyl-D-erythritol in the chloroplast. CDP-ME_kinase (EC 2.7.1.148), encoded by ATKyr_1_2G27640. Rhea 18437, 18438; KEGG R05634; MetaNetX MNXR153163.
- NADPH + H+, proton + 1-Deoxy-D-xylulose_5-phosphate + 2.7279 prot_G01366 -> NADP+ + 2-C-Methyl-D-erythritol_4-phosphate in the chloroplast. 1-deoxy-D-xylulose-5-phosphate_isomeroreductase (reversible) (EC 1.1.1.267), encoded by ATKyr_1_5G61420. Rhea 13717, 13718; KEGG R05688; MetaNetX MNXR153413.
- NADP+ + 2-C-Methyl-D-erythritol_4-phosphate + 2.7279 prot_G01366 -> NADPH + H+, proton + 1-Deoxy-D-xylulose_5-phosphate in the chloroplast. 1-deoxy-D-xylulose-5-phosphate_isomeroreductase (EC 1.1.1.267), encoded by ATKyr_1_5G61420. Rhea 13717, 13718; KEGG R05688; MetaNetX MNXR153413.
- Pyruvate + H+, proton + Glyceraldehyde 3-phosphate + 31.6001 prot_G00883 -> 1-Deoxy-D-xylulose_5-phosphate + CO2, carbon dioxide in the chloroplast. 1-deoxy-D-xylulose-5-phosphate_synthase (EC 2.2.1.7), encoded by ATKyr_1_3G30770. Rhea 12605, 12606; KEGG R05636; MetaNetX MNXR153417.
- Pyruvate + H+, proton + Glyceraldehyde 3-phosphate + 33.4733 prot_G01181 -> 1-Deoxy-D-xylulose_5-phosphate + CO2, carbon dioxide in the chloroplast. 1-deoxy-D-xylulose-5-phosphate_synthase (EC 2.2.1.7), encoded by ATKyr_1_4G22950. Rhea 12605, 12606; KEGG R05636; MetaNetX MNXR153417.
- H+, proton + 2 Reduced ferredoxin + 2-C-Methyl-D-erythritol 2 4-cyclodiphosphate + 0.446876 prot_standard -> H2O, water + 2 Oxidized ferredoxin + [PR0101] 1-Hydroxy-2-methyl-2-butenyl_4-diphosphate in the chloroplast. (E)-4-hydroxy-3-methylbut-2-enyl-diphosphate synthase (EC 1.17.7.1), no gene assigned. KEGG R08689; MetaNetX MNXR196167.
- 2 H+, proton + 2 Reduced ferredoxin + [PR0101] 1-Hydroxy-2-methyl-2-butenyl_4-diphosphate + 3.32973 prot_G01118 -> H2O, water + [PR0101] Isopentenyl_diphosphate + 2 Oxidized ferredoxin in the chloroplast. isopentenyl-diphosphate:ferredoxin oxidoreductase (EC 1.17.7.4), encoded by ATKyr_1_4G41710. KEGG R05884; MetaNetX MNXR109914.
- [PR0101] Isopentenyl_diphosphate + 0.000255333 prot_G00948 -> Dimethylallyl_diphosphate in the chloroplast. isopentenyl-diphosphate Delta3-Delta2-isomerase (EC 5.3.3.2), encoded by ATKyr_1_3G11860. Rhea 23284, 23285; KEGG R01123; MetaNetX MNXR100796.
- Dimethylallyl_diphosphate + 0.000255333 prot_G00948 -> [PR0101] Isopentenyl_diphosphate in the chloroplast. isopentenyl-diphosphate Delta3-Delta2-isomerase (reversible) (EC 5.3.3.2), encoded by ATKyr_1_3G11860. Rhea 23284, 23285; KEGG R01123; MetaNetX MNXR100796.
- [PR0101] Isopentenyl_diphosphate + 0.000257832 prot_G01283 -> Dimethylallyl_diphosphate in the chloroplast. isopentenyl-diphosphate Delta3-Delta2-isomerase (EC 5.3.3.2), encoded by ATKyr_1_5G24120. Rhea 23284, 23285; KEGG R01123; MetaNetX MNXR100796.
- Dimethylallyl_diphosphate + 0.000257832 prot_G01283 -> [PR0101] Isopentenyl_diphosphate in the chloroplast. isopentenyl-diphosphate Delta3-Delta2-isomerase (reversible) (EC 5.3.3.2), encoded by ATKyr_1_5G24120. Rhea 23284, 23285; KEGG R01123; MetaNetX MNXR100796.
- 2 H+, proton + 2 Reduced ferredoxin + [PR0101] 1-Hydroxy-2-methyl-2-butenyl_4-diphosphate + 3.32973 prot_G01118 -> H2O, water + 2 Oxidized ferredoxin + Dimethylallyl_diphosphate in the chloroplast. dimethylallyl diphosphate:ferredoxin oxidoreductase (EC 1.17.7.4), encoded by ATKyr_1_4G41710. KEGG R08210; MetaNetX MNXR111778.
- H+, proton + 2-C-Methyl-D-erythritol_4-phosphate + Cytidine triphosphate + 0.423622 prot_G00493 -> Diphosphate, Pyrophosphate + 4-Cytidine_5-diphospho-2-C-methyl-D-erythritol in the chloroplast. 2-C-methyl-D-erythritol 4-phosphate cytidylyltransferase (EC 2.7.7.60), encoded by ATKyr_1_2G12700. Rhea 13429, 13430; KEGG R05633; MetaNetX MNXR153215.
- Diphosphate, Pyrophosphate + 4-Cytidine_5-diphospho-2-C-methyl-D-erythritol + 0.423622 prot_G00493 -> H+, proton + 2-C-Methyl-D-erythritol_4-phosphate + Cytidine triphosphate in the chloroplast. 2-C-methyl-D-erythritol_4-phosphate_cytidylyltransferase (reversible) (EC 2.7.7.60), encoded by ATKyr_1_2G12700. Rhea 13429, 13430; KEGG R05633; MetaNetX MNXR153215.
- 2-Phospho-4-cytidine_5-diphospho-2-C-methyl-D-erythritol + 2.29756 prot_G00172 -> 2-C-Methyl-D-erythritol 2 4-cyclodiphosphate + Cytidine 5-monophosphate in the chloroplast. 2-Phospho-4-(cytidine 5'-diphospho)-2-C-methyl-D-erythritol CMP-lyase (cyclizing) (EC 4.6.1.12), encoded by ATKyr_1_1G56910. Rhea 23864, 23865; KEGG R05637; MetaNetX MNXR188381.

Genes: ATKyr_1_2G27640, ATKyr_1_5G61420, ATKyr_1_3G30770, ATKyr_1_4G22950, ATKyr_1_2G12700, ATKyr_1_3G11860, ATKyr_1_5G24120, ATKyr_1_1G56910, ATKyr_1_4G41710

Subsystem: MetaCyc:methylerythritol phosphate pathway II